Pathway: Metabolic pathways - Vibrio lentus (part 7 of 8)
KEGG pathway vle01100
Organism: Vibrio lentus (Prokaryotes > Bacteria > other Gammaproteobacteria > Vibrio)
The steps and any description are KEGG's general ones. This genome's genes are matched to them by orthology.

## Further reactions
CTP <=> dCTP. CTP + Formate <=> dCTP + CO2 + H2O (R11636, EC 1.1.98.6). Catalysed by ribonucleoside-triphosphate reductase (formate): nrdD.
Glutaconyl-1-CoA <=> Crotonoyl-CoA. Glutaconyl-1-CoA <=> Crotonoyl-CoA + CO2 (R03028, EC 1.3.8.6, 7.2.4.5). Catalysed by carboxybiotin decarboxylase: ISX51_03970.
L-Serine <=> D-Serine (R00589, EC 5.1.1.10). Catalysed by amino-acid racemase: ISX51_22070.
D-Serine <=> Pyruvate. D-Serine <=> Pyruvate + Ammonia (R00221, EC 4.3.1.18). Catalysed by D-serine dehydratase: ISX51_19400.
L-Serine <=> Dehydroalanine. L-Serine <=> Dehydroalanine + H2O (R00590, EC 4.3.1.17). Catalysed by L-serine dehydratase: ISX51_11960, ISX51_13385, ISX51_20560.
L-Serine <=> 5,10-Methylenetetrahydromethanopterin. L-Serine + 5,6,7,8-Tetrahydromethanopterin <=> 5,10-Methylenetetrahydromethanopterin + Glycine + H2O (R09099, EC 2.1.2.1). Catalysed by glycine hydroxymethyltransferase: ISX51_05045, ISX51_19320.
D-Glycerate <=> 2-Hydroxy-3-oxopropanoate. D-Glycerate + NAD+ <=> 2-Hydroxy-3-oxopropanoate + NADH + H+ (R01745, EC 1.1.1.60). Catalysed by 2-hydroxy-3-oxopropionate reductase: ISX51_15865.
D-Glycerate <=> 2-Hydroxy-3-oxopropanoate. D-Glycerate + NADP+ <=> 2-Hydroxy-3-oxopropanoate + NADPH + H+ (R01747, EC 1.1.1.60). Catalysed by 2-hydroxy-3-oxopropionate reductase: ISX51_15865.
Chitin <=> N-Acetyl-D-glucosamine. Chitin + H2O <=> N-Acetyl-D-glucosamine + Chitin (R01206, EC 3.2.1.14). Catalysed by chitinase: ISX51_14455, ISX51_23425.
Chitin <=> Chitobiose. Chitin + H2O <=> Chitobiose + Chitin (R02334, EC 3.2.1.14). Catalysed by chitinase: ISX51_14455, ISX51_23425.
Chitobiose <=> N-Acetyl-D-glucosamine. Chitobiose + H2O <=> 2 N-Acetyl-D-glucosamine (R00022, EC 3.2.1.52). Catalysed by beta-N-acetylhexosaminidase: nagZ (ISX51_09710); hexosaminidase: ISX51_04230, ISX51_08030, ISX51_10885, ISX51_22660.
Chitobiose <=> N-Acetyl-alpha-D-glucosamine 1-phosphate. Chitobiose + Orthophosphate <=> N-Acetyl-D-glucosamine + N-Acetyl-alpha-D-glucosamine 1-phosphate (R09942, EC 2.4.1.280). Catalysed by N,N'-diacetylchitobiose phosphorylase: ISX51_04225.
Uroporphyrinogen I <=> Coproporphyrinogen I. Uroporphyrinogen I <=> Coproporphyrinogen I + 4 CO2 (R04972, EC 4.1.1.37). Catalysed by uroporphyrinogen decarboxylase: hemE.
Heme <=> Heme O. Heme + H2O + trans,trans-Farnesyl diphosphate <=> Heme O + Diphosphate (R07411, EC 2.5.1.141). Catalysed by heme o synthase: cyoE (ISX51_12165), cyoE (ISX51_20690).
Heme O <=> Heme A. Heme O + H2O + 2 Acceptor <=> Heme A + 2 Reduced acceptor (R07412, EC 1.17.99.9). Catalysed by heme a synthase: ISX51_20695.
Hydroxyproline <=> L-1-Pyrroline-3-hydroxy-5-carboxylate. Hydroxyproline + NAD+ <=> L-1-Pyrroline-3-hydroxy-5-carboxylate + NADH + H+ (R03291, EC 1.5.1.2). Catalysed by pyrroline-5-carboxylate reductase: proC.
Hydroxyproline <=> L-1-Pyrroline-3-hydroxy-5-carboxylate. Hydroxyproline + NADP+ <=> L-1-Pyrroline-3-hydroxy-5-carboxylate + NADPH + H+ (R03293, EC 1.5.1.2). Catalysed by pyrroline-5-carboxylate reductase: proC.
alpha-D-Ribose 1-phosphate <=> D-Ribose 5-phosphate (R01057, EC 5.4.2.2, 5.4.2.7). Catalysed by phosphoglucomutase: pgm; phosphopentomutase: ISX51_04505.
UMP <=> UTP. UTP + H2O <=> UMP + Diphosphate (R00662, EC 3.6.1.9, 3.6.1.-). Catalysed by nucleoside triphosphate diphosphatase: mazG; nucleoside triphosphate pyrophosphatase: ISX51_08780; UTP pyrophosphatase: ISX51_14235.
UMP <=> Uridine. UMP + H2O <=> Uridine + Orthophosphate (R00963, EC 3.1.3.5, 3.1.3.-). Catalysed by 5'-nucleotidase: ISX51_19160; 5'/3'-nucleotidase: surE; pyrimidine 5'-nucleotidase: yjjG; 5'-nucleotidase / UDP-sugar diphosphatase: ushA.
UMP <=> Uracil. UMP + Diphosphate <=> Uracil + 5-Phospho-alpha-D-ribose 1-diphosphate (R00966, EC 2.4.2.9). Catalysed by uracil phosphoribosyltransferase: upp (ISX51_05315).
UMP <=> Uridine. UTP + Uridine <=> UDP + UMP (R00967). Catalysed by uridine kinase: udk.
UMP <=> Uridine. GTP + Uridine <=> GDP + UMP (R00968, EC 2.7.1.48). Catalysed by uridine kinase: udk.
UMP <=> Uridine. ITP + Uridine <=> IDP + UMP (R00970). Catalysed by uridine kinase: udk.
UMP <=> Uridine. dGTP + Uridine <=> dGDP + UMP (R01880). Catalysed by uridine kinase: udk.
UMP <=> Uridine. dTTP + Uridine <=> dTDP + UMP (R02097). Catalysed by uridine kinase: udk.
UMP <=> Uridine. dCTP + Uridine <=> dCDP + UMP (R02327). Catalysed by uridine kinase: udk.
UMP <=> Uridine. dUTP + Uridine <=> dUDP + UMP (R02332). Catalysed by uridine kinase: udk.
UMP <=> Uracil. UMP + H2O <=> Uracil + D-Ribose 5-phosphate (R12955, EC 3.2.2.10). Catalysed by pyrimidine/purine-5'-nucleotide nucleosidase: ppnN.
Riboflavin <=> FMN. FMN + H2O <=> Riboflavin + Orthophosphate (R00548, EC 3.1.3.102). Catalysed by FMN hydrolase / 5-amino-6-(5-phospho-D-ribitylamino)uracil phosphatase: yigB.
Thiamin diphosphate <=> Thiamin monophosphate. Thiamin diphosphate + H2O <=> Thiamin monophosphate + Orthophosphate (R00615, EC 3.6.1.-). Catalysed by ribosome biogenesis GTPase / thiamine phosphate phosphatase: rsgA.
Thiamin diphosphate <=> Thiamin triphosphate. Thiamin diphosphate + ADP <=> Thiamin triphosphate + AMP (R11319, EC 2.7.4.3). Catalysed by adenylate kinase: adk.
Inositol 1-phosphate <=> myo-Inositol. Inositol 1-phosphate + H2O <=> myo-Inositol + Orthophosphate (R01185, EC 3.1.3.25). Catalysed by myo-inositol-1(or 4)-monophosphatase: suhB.
Menaquinone <=> Menaquinol. Menaquinone + H+ + NADH <=> Menaquinol + NAD+ (R02964, EC 1.6.5.2). Catalysed by NAD(P)H dehydrogenase (quinone): wrbA (ISX51_05335), ISX51_09370.
2-Polyprenyl-6-methoxyphenol <=> 2-Polyprenyl-6-methoxy-1,4-benzoquinone. 2-Polyprenyl-6-methoxyphenol + Oxygen <=> 2-Polyprenyl-6-methoxy-1,4-benzoquinone + H2O (R08773, EC 1.14.13.-). Catalysed by 2-octaprenyl-6-methoxyphenol hydroxylase: ubiH.
2-Polyprenyl-6-methoxy-1,4-benzoquinone <=> 2-Polyprenyl-3-methyl-6-methoxy-1,4-benzoquinone. 2-Polyprenyl-6-methoxy-1,4-benzoquinone + S-Adenosyl-L-methionine <=> 2-Polyprenyl-3-methyl-6-methoxy-1,4-benzoquinone + S-Adenosyl-L-homocysteine (R08774). Catalysed by demethylmenaquinone methyltransferase / 2-methoxy-6-polyprenyl-1,4-benzoquinol methylase: ubiE.
2-Polyprenyl-3-methyl-6-methoxy-1,4-benzoquinone <=> 2-Polyprenyl-3-methyl-5-hydroxy-6-methoxy-1,4-benzoquinone. 2-Polyprenyl-3-methyl-6-methoxy-1,4-benzoquinone + Reduced acceptor + Oxygen <=> 2-Polyprenyl-3-methyl-5-hydroxy-6-methoxy-1,4-benzoquinone + Acceptor + H2O (R08775, EC 1.14.13.-). Catalysed by 3-demethoxyubiquinol 3-hydroxylase: ISX51_10655.
Links Ubiquinol and Ubiquinone. 2 Ubiquinol + Oxygen + 4 H+ <=> 2 Ubiquinone + 2 H2O + 4 H+ (R11325, EC 7.1.1.7). Catalysed by cytochrome bd ubiquinol oxidase subunit I: cydA (ISX51_06910), ISX51_14150, ISX51_15315; cytochrome bd ubiquinol oxidase subunit II: cydB (ISX51_06915), cydB (ISX51_14155), cydB (ISX51_15310).
Links Ubiquinol and Ubiquinone. 2 Ubiquinol + Oxygen + 8 H+ <=> 2 Ubiquinone + 2 H2O + 8 H+ (R11335, EC 7.1.1.3). Catalysed by cytochrome o ubiquinol oxidase subunit II: cyoA (ISX51_12145); cytochrome o ubiquinol oxidase subunit I: cyoB (ISX51_12150).
L-Aspartate 4-semialdehyde <=> Carboxynorspermidine. 1,3-Diaminopropane + L-Aspartate 4-semialdehyde + NADPH + H+ <=> Carboxynorspermidine + H2O + NADP+ (R09080, EC 1.5.1.43). Catalysed by carboxynorspermidine synthase: ISX51_07305.
Carboxynorspermidine <=> Norspermidine. Carboxynorspermidine <=> Norspermidine + CO2 (R09082, EC 4.1.1.96). Catalysed by carboxynorspermidine decarboxylase: nspC (ISX51_07310).
meso-2,6-Diaminoheptanedioate <=> UDP-N-acetylmuramoyl-L-alanyl-gamma-D-glutamyl-meso-2,6-diaminopimelate. ATP + UDP-N-acetylmuramoyl-L-alanyl-D-glutamate + meso-2,6-Diaminoheptanedioate <=> ADP + Orthophosphate + UDP-N-acetylmuramoyl-L-alanyl-gamma-D-glutamyl-meso-2,6-diaminopimelate (R02788, EC 6.3.2.13). Catalysed by UDP-N-acetylmuramoyl-L-alanyl-D-glutamate--2,6-diaminopimelate ligase: murE (ISX51_09280).
UDP-N-acetylmuramoyl-L-alanyl-gamma-D-glutamyl-meso-2,6-diaminopimelate <=> UDP-N-acetylmuramoyl-L-alanyl-D-glutamyl-6-carboxy-L-lysyl-D-alanyl-D-alanine. ATP + UDP-N-acetylmuramoyl-L-alanyl-gamma-D-glutamyl-meso-2,6-diaminopimelate + D-Alanyl-D-alanine <=> ADP + Orthophosphate + UDP-N-acetylmuramoyl-L-alanyl-D-glutamyl-6-carboxy-L-lysyl-D-alanyl-D-alanine (R04617, EC 6.3.2.10). Catalysed by UDP-N-acetylmuramoyl-tripeptide--D-alanyl-D-alanine ligase: murF (ISX51_09285).
UDP-N-acetylmuramoyl-L-alanyl-D-glutamyl-6-carboxy-L-lysyl-D-alanyl-D-alanine <=> Undecaprenyl-diphospho-N-acetylmuramoyl-L-alanyl-D-glutamyl-meso-2,6-diaminopimeloyl-D-alanyl-D-alanine. UDP-N-acetylmuramoyl-L-alanyl-D-glutamyl-6-carboxy-L-lysyl-D-alanyl-D-alanine + di-trans,poly-cis-Undecaprenyl phosphate <=> UMP + Undecaprenyl-diphospho-N-acetylmuramoyl-L-alanyl-D-glutamyl-meso-2,6-diaminopimeloyl-D-alanyl-D-alanine (R05630, EC 2.7.8.13). Catalysed by phospho-N-acetylmuramoyl-pentapeptide-transferase: mraY (ISX51_09290).
Undecaprenyl-diphospho-N-acetylmuramoyl-L-alanyl-D-glutamyl-meso-2,6-diaminopimeloyl-D-alanyl-D-alanine <=> Undecaprenyl-diphospho-N-acetylmuramoyl-(N-acetylglucosamine)-L-alanyl-D-glutamyl-meso-2,6-diaminopimeloyl-D-alanyl-D-alanine. Undecaprenyl-diphospho-N-acetylmuramoyl-L-alanyl-D-glutamyl-meso-2,6-diaminopimeloyl-D-alanyl-D-alanine + UDP-N-acetyl-alpha-D-glucosamine <=> Undecaprenyl-diphospho-N-acetylmuramoyl-(N-acetylglucosamine)-L-alanyl-D-glutamyl-meso-2,6-diaminopimeloyl-D-alanyl-D-alanine + UDP (R05032, EC 2.4.1.227). Catalysed by UDP-N-acetylglucosamine--N-acetylmuramyl-(pentapeptide) pyrophosphoryl-undecaprenol N-acetylglucosamine transferase: murG (ISX51_09305).
UDP-glucose <=> D-Glucose 1-phosphate. UDP-glucose + H2O <=> UMP + D-Glucose 1-phosphate (R00287, EC 3.6.1.9). Catalysed by nucleoside triphosphate diphosphatase: mazG.
alpha,alpha'-Trehalose 6-phosphate <=> D-Glucose. H2O + alpha,alpha'-Trehalose 6-phosphate <=> D-Glucose + D-Glucose 6-phosphate (R00837, EC 3.2.1.93). Catalysed by trehalose-6-phosphate hydrolase: treC (ISX51_05025).
Cellobiose <=> D-Glucose. Cellobiose + H2O <=> 2 D-Glucose (R00306, EC 3.2.1.21). Catalysed by beta-glucosidase: ISX51_23610.
Cellobiose <=> D-Glucose 1-phosphate. Cellobiose + Orthophosphate <=> D-Glucose 1-phosphate + D-Glucose (R00952, EC 2.4.1.20). Catalysed by cellobiose phosphorylase: ISX51_23620.
Cellulose <=> Cellodextrin. Cellulose + H2O <=> Cellulose + Cellodextrin (R11307, EC 3.2.1.4). Catalysed by endoglucanase: ISX51_17870.
Cellodextrin <=> Cellobiose. Cellodextrin + (n-2) H2O <=> (n-2) D-Glucose + Cellobiose (R02887, EC 3.2.1.21). Catalysed by beta-glucosidase: ISX51_23610.
Cellodextrin <=> Cellobiose (R11308, EC 3.2.1.4). Catalysed by endoglucanase: ISX51_17870.
beta-D-Glucoside <=> D-Glucose. beta-D-Glucoside + H2O <=> D-Glucose + ROH (R03527, EC 3.2.1.21). Catalysed by beta-glucosidase: ISX51_23610.
2,5-Dioxopentanoate <=> 2-Oxoglutarate. 2,5-Dioxopentanoate + NAD+ + H2O <=> 2-Oxoglutarate + NADH + H+ (R11768, EC 1.2.1.-). Catalysed by alpha-ketoglutaric semialdehyde dehydrogenase: ISX51_19795.
3-Dehydro-L-gulonate <=> (4R,5S)-4,5,6-Trihydroxy-2,3-dioxohexanoate. 3-Dehydro-L-gulonate + NAD+ <=> (4R,5S)-4,5,6-Trihydroxy-2,3-dioxohexanoate + NADH + H+ (R02637, EC 1.1.1.130). Catalysed by 3-dehydro-L-gulonate 2-dehydrogenase: yiaK (ISX51_21815).
3-Dehydro-L-gulonate <=> (4R,5S)-4,5,6-Trihydroxy-2,3-dioxohexanoate. 3-Dehydro-L-gulonate + NADP+ <=> (4R,5S)-4,5,6-Trihydroxy-2,3-dioxohexanoate + NADPH + H+ (R02639, EC 1.1.1.130). Catalysed by 3-dehydro-L-gulonate 2-dehydrogenase: yiaK.
3-Dehydro-L-gulonate <=> 3-Dehydro-L-gulonate 6-phosphate. 3-Dehydro-L-gulonate + ATP <=> 3-Dehydro-L-gulonate 6-phosphate + ADP (R07127, EC 2.7.1.53). Catalysed by L-xylulokinase: ISX51_21850.
L-Xylulose <=> L-Xylulose 5-phosphate. ATP + L-Xylulose <=> ADP + L-Xylulose 5-phosphate (R01901, EC 2.7.1.53). Catalysed by L-xylulokinase: ISX51_21850.
O-Succinyl-L-homoserine <=> 2-Oxobutanoate. O-Succinyl-L-homoserine + H2O <=> 2-Oxobutanoate + Succinate + Ammonia (R00999, EC 2.5.1.48). Catalysed by cystathionine gamma-synthase: ISX51_02705.
O-Succinyl-L-homoserine <=> L-Homocysteine. O-Succinyl-L-homoserine + Hydrogen sulfide <=> L-Homocysteine + Succinate (R01288, EC 2.5.1.48). Catalysed by cystathionine gamma-synthase: ISX51_02705.
3-Hydroxyanthranilate <=> Cinnavalininate. 2 3-Hydroxyanthranilate + 4 Oxygen <=> Cinnavalininate + 2 Superoxide + 2 Hydrogen peroxide + 2 H+ (R02670, EC 1.11.1.6). Catalysed by catalase: ISX51_21805, ISX51_23030.
Nicotinate D-ribonucleotide <=> Deamino-NAD+. Deamino-NAD+ + H2O <=> AMP + Nicotinate D-ribonucleotide (R03004, EC 3.6.1.22, 3.6.1.9). Catalysed by NAD+ diphosphatase: nudC (ISX51_03025); nucleoside triphosphate diphosphatase: mazG.
Nicotinate D-ribonucleotide <=> Nicotinate D-ribonucleoside. Nicotinate D-ribonucleotide + H2O <=> Nicotinate D-ribonucleoside + Orthophosphate (R03346, EC 3.1.3.5). Catalysed by 5'-nucleotidase: ISX51_19160; 5'/3'-nucleotidase: surE; 5'-nucleotidase / UDP-sugar diphosphatase: ushA.
Nicotinate D-ribonucleoside <=> Nicotinate. Nicotinate D-ribonucleoside + Orthophosphate <=> Nicotinate + alpha-D-Ribose 1-phosphate + H+ (R02295, EC 2.4.2.1). Catalysed by purine-nucleoside phosphorylase: deoD.
NAD+ <=> NADP+. ATP + NAD+ <=> ADP + NADP+ (R00104, EC 2.7.1.23). Catalysed by NAD+ kinase: nadK (ISX51_10290).
NAD+ <=> NADP+. NADPH + NAD+ <=> NADP+ + NADH (R00112, EC 1.6.1.1). Catalysed by NAD(P) transhydrogenase: sthA (ISX51_03370).
NAD+ <=> Nicotinamide. NAD+ + Histone N6-acetyl-L-lysine + H2O <=> Nicotinamide + Histone-L-lysine + O-Acetyl-ADP-ribose + H+ (R10633, EC 2.3.1.286). Catalysed by NAD-dependent protein deacetylase/lipoamidase: cobB (ISX51_15405).
NAD+ <=> Nicotinamide. NAD+ + Protein N6-acetyl-L-lysine + H2O <=> Nicotinamide + Protein lysine + O-Acetyl-ADP-ribose + H+ (R10634, EC 2.3.1.286). Catalysed by NAD-dependent protein deacetylase/lipoamidase: cobB.
NAD+ <=> NADP+. NADPH + NAD+ + H+ <=> NADP+ + NADH + H+ (R13176, EC 7.1.1.1). Catalysed by proton-translocating NAD(P)+ transhydrogenase subunit alpha: pntA (ISX51_18745); proton-translocating NAD(P)+ transhydrogenase subunit beta: pntB (ISX51_18750).
dGDP <=> dGTP. dGTP + Pyruvate <=> dGDP + Phosphoenolpyruvate (R01858, EC 2.7.1.40). Catalysed by pyruvate kinase: pyk, pykF.
dGDP <=> dGMP. ATP + dGMP <=> ADP + dGDP (R02090, EC 2.7.4.8). Catalysed by guanylate kinase: gmk.
dCDP <=> dCMP. ATP + dCMP <=> ADP + dCDP (R01665, EC 2.7.4.25). Catalysed by CMP/dCMP kinase: cmk.
L-Alanine <=> Pyruvate. L-Alanine + NAD+ + H2O <=> Pyruvate + Ammonia + NADH + H+ (R00396, EC 1.4.1.1). Catalysed by alanine dehydrogenase: ald (ISX51_12455).
L-Alanine <=> L-Aspartate. L-Aspartate <=> L-Alanine + CO2 (R00397, EC 4.1.1.12). Catalysed by aspartate 4-decarboxylase: ISX51_17775.
L-Alanine <=> D-Alanine (R00401, EC 5.1.1.1). Catalysed by alanine racemase: alr (ISX51_00070).
Formate <=> CO2. Formate + NAD+ <=> H+ + CO2 + NADH (R00519, EC 1.17.1.9). Catalysed by formate dehydrogenase major subunit: fdhF (ISX51_06850), ISX51_15375; formate dehydrogenase iron-sulfur subunit: fdh3B (ISX51_15380); formate dehydrogenase subunit gamma: ISX51_15385.
L-Citrulline <=> L-Arginine. L-Arginine + H2O <=> L-Citrulline + Ammonia (R00552, EC 3.5.3.6). Catalysed by arginine deiminase: arcA (ISX51_01965), arcA (ISX51_02855).
L-Arginine <=> D-Arginine (R00567, EC 5.1.1.10). Catalysed by amino-acid racemase: ISX51_22070.
Indole <=> L-Tryptophan. L-Tryptophan + H2O <=> Indole + Pyruvate + Ammonia (R00673, EC 4.1.99.1). Catalysed by tryptophanase: tnaA (ISX51_08005).
Indole <=> L-Tryptophan. L-Serine + Indole <=> L-Tryptophan + H2O (R00674, EC 4.2.1.20). Catalysed by tryptophan synthase alpha chain: trpA; tryptophan synthase beta chain: trpB.
Pyridoxal phosphate <=> Pyridoxamine phosphate. Pyridoxamine phosphate + H2O + Oxygen <=> Pyridoxal phosphate + Ammonia + Hydrogen peroxide (R00277, EC 1.4.3.5). Catalysed by pyridoxamine 5'-phosphate oxidase: pdxH.
Pyridoxamine phosphate <=> Pyridoxamine. ATP + Pyridoxamine <=> ADP + Pyridoxamine phosphate (R02493, EC 2.7.1.35). Catalysed by pyridoxine kinase: pdxY.
2-Dehydro-3-deoxy-D-gluconate <=> (4S)-4,6-Dihydroxy-2,5-dioxohexanoate. 2-Dehydro-3-deoxy-D-gluconate + NAD+ <=> (4S)-4,6-Dihydroxy-2,5-dioxohexanoate + NADH + H+ (R01542, EC 1.1.1.127). Catalysed by 2-dehydro-3-deoxy-D-gluconate 5-dehydrogenase: kduD (ISX51_16625).
Thiamine <=> 5-(2-Hydroxyethyl)-4-methylthiazole + 4-Amino-5-hydroxymethyl-2-methylpyrimidine. Thiamine + H2O <=> 4-Amino-5-hydroxymethyl-2-methylpyrimidine + 5-(2-Hydroxyethyl)-4-methylthiazole + H+ (R02133, EC 3.5.99.2). Catalysed by thiaminase (transcriptional activator TenA): tenA (ISX51_17470).
4-Amino-5-aminomethyl-2-methylpyrimidine <=> 4-Amino-5-hydroxymethyl-2-methylpyrimidine. 4-Amino-5-aminomethyl-2-methylpyrimidine + H2O <=> 4-Amino-5-hydroxymethyl-2-methylpyrimidine + Ammonia (R09993, EC 3.5.99.2). Catalysed by thiaminase (transcriptional activator TenA): tenA.
Thymine <=> Thymidine. Thymidine + Orthophosphate <=> Thymine + 2-Deoxy-D-ribose 1-phosphate (R01570, EC 2.4.2.2, 2.4.2.4). Catalysed by thymidine phosphorylase: deoA (ISX51_04500); purine/pyrimidine-nucleoside phosphorylase: ISX51_23435.
Thymidine <=> dTMP. ATP + Thymidine <=> ADP + dTMP (R01567, EC 2.7.1.21). Catalysed by thymidine kinase: ISX51_12625.
dTTP <=> dTMP. dTTP + H2O <=> dTMP + Diphosphate (R11323, EC 3.6.1.9, 3.6.1.-). Catalysed by nucleoside triphosphate diphosphatase: mazG; nucleoside triphosphate pyrophosphatase: ISX51_08780.
dTMP <=> Thymine. dTMP + H2O <=> Thymine + 2-Deoxy-D-ribose 1-phosphate (R12956, EC 3.2.2.10). Catalysed by pyrimidine/purine-5'-nucleotide nucleosidase: ppnN.
Thymidine <=> dTMP. dTMP + H2O <=> Thymidine + Orthophosphate (R01569, EC 3.1.3.5, 3.1.3.89, 3.1.3.-). Catalysed by 5'-nucleotidase: ISX51_19160; 5'/3'-nucleotidase: surE; 5'-deoxynucleotidase: yfbR; pyrimidine 5'-nucleotidase: yjjG; 5'-nucleotidase / UDP-sugar diphosphatase: ushA.
7,8-Diaminononanoate <=> 8-Amino-7-(carboxyamino)nonanoate. 7,8-Diaminononanoate + CO2 <=> 8-Amino-7-(carboxyamino)nonanoate (R12933, EC 6.3.3.3). Catalysed by dethiobiotin synthetase: bioD.
3-Hydroxypimeloyl-CoA <=> 3-Oxopimeloyl-CoA. 3-Hydroxypimeloyl-CoA + NAD+ <=> 3-Oxopimeloyl-CoA + NADH + H+ (R05305, EC 1.1.1.35). Catalysed by 3-hydroxyacyl-CoA dehydrogenase / enoyl-CoA hydratase / 3-hydroxybutyryl-CoA epimerase: fadJ; 3-hydroxyacyl-CoA dehydrogenase / enoyl-CoA hydratase / 3-hydroxybutyryl-CoA epimerase / enoyl-CoA isomerase: fadB.
3-Oxopimeloyl-CoA <=> Glutaryl-CoA. 3-Oxopimeloyl-CoA + CoA <=> Glutaryl-CoA + Acetyl-CoA (R05586, EC 2.3.1.16). Catalysed by acetyl-CoA acyltransferase: fadA, fadI.
Biotin <=> Biotinyl-5'-AMP. ATP + Biotin <=> Diphosphate + Biotinyl-5'-AMP (R01074, EC 6.3.4.15). Catalysed by BirA family transcriptional regulator, biotin operon repressor / biotin---[acetyl-CoA-carboxylase] ligase: birA (ISX51_03105).
Biotinyl-5'-AMP <=> Holo-[carboxylase]. Biotinyl-5'-AMP + Apo-[carboxylase] <=> AMP + Holo-[carboxylase] (R05145, EC 6.3.4.15). Catalysed by BirA family transcriptional regulator, biotin operon repressor / biotin---[acetyl-CoA-carboxylase] ligase: birA.
(S)-Ureidoglycolate <=> Urea. (S)-Ureidoglycolate <=> Glyoxylate + Urea (R00776, EC 4.3.2.3). Catalysed by ureidoglycolate lyase: ISX51_15950.
Urea <=> HCO3-. Urea + 2 H2O <=> HCO3- + 2 Ammonia (R13420, EC 3.5.1.5). Catalysed by urease subunit alpha: ureC (ISX51_10110); urease subunit beta: ISX51_10105; urease subunit gamma: ureA (ISX51_10100).
HCO3- <=> CO2. HCO3- + H+ <=> CO2 + H2O (R10092, EC 4.2.1.1). Catalysed by carbonic anhydrase: can (ISX51_04115).
Starch <=> Dextrin. Starch <=> Dextrin + Maltose (R02112, EC 3.2.1.1). Catalysed by alpha-amylase: ISX51_01370, ISX51_16920, ISX51_17360.
Maltodextrin <=> Maltose. Maltodextrin + H2O <=> Maltose (R11262, EC 3.2.1.1). Catalysed by alpha-amylase: ISX51_01370, ISX51_16920, ISX51_17360.
Maltose <=> D-Glucose. Amylose + n D-Glucose <=> n Maltose (R05196, EC 2.4.1.25). Catalysed by 4-alpha-glucanotransferase: malQ.
S-Adenosyl-L-homocysteine <=> S-Inosyl-L-homocysteine. S-Adenosyl-L-homocysteine + H2O <=> S-Inosyl-L-homocysteine + Ammonia (R00193, EC 3.5.4.28). Catalysed by 5-methylthioadenosine/S-adenosylhomocysteine deaminase: ISX51_00110, ISX51_15900.
Tetrahydrobiopterin <=> 4a-Hydroxytetrahydrobiopterin. L-Phenylalanine + Tetrahydrobiopterin + Oxygen <=> L-Tyrosine + 4a-Hydroxytetrahydrobiopterin (R07211, EC 1.14.16.1). Catalysed by phenylalanine-4-hydroxylase: phhA.
4a-Hydroxytetrahydrobiopterin <=> Dihydrobiopterin. 4a-Hydroxytetrahydrobiopterin <=> Dihydrobiopterin + H2O (R04734, EC 4.2.1.96). Catalysed by 4a-hydroxytetrahydrobiopterin dehydratase: ISX51_22995.
Tetrahydrobiopterin <=> 7,8-Dihydrobiopterin. Tetrahydrobiopterin + NADP+ <=> 7,8-Dihydrobiopterin + NADPH + H+ (R11765, EC 1.5.1.3). Catalysed by dihydrofolate reductase: folA.
Naringenin <=> Naringenin 7-O-beta-D-glucoside. Naringenin 7-O-beta-D-glucoside + H2O <=> Naringenin + beta-D-Glucose (R13081, EC 3.2.1.21). Catalysed by beta-glucosidase: ISX51_23610.
(S)-4-Hydroxymandelonitrile <=> Dhurrin. Dhurrin + H2O <=> (S)-4-Hydroxymandelonitrile + beta-D-Glucose (R10035, EC 3.2.1.21). Catalysed by beta-glucosidase: ISX51_23610.
N-Acylsphingosine <=> Glucosylceramide. Glucosylceramide + H2O <=> D-Glucose + N-Acylsphingosine (R01498, EC 3.2.1.45). Catalysed by non-lysosomal glucosylceramidase: ISX51_23630.
N-Acylsphingosine <=> Sphingomyelin. Sphingomyelin + H2O <=> N-Acylsphingosine + Choline phosphate (R02541, EC 3.1.4.12). Catalysed by sphingomyelin phosphodiesterase: sph (ISX51_06270).
Galactosylceramide <=> Sulfatide. Sulfatide + H2O <=> Galactosylceramide + Sulfate (R04856, EC 3.1.6.1). Catalysed by arylsulfatase: ISX51_11930, ISX51_14405, ISX51_19620, ISX51_19625, ISX51_22485.
Reduced FMN <=> FMN. Reduced FMN + NADP+ <=> FMN + NADPH + H+ (R05706, EC 1.5.1.38). Catalysed by FMN reductase (NADPH): nfsA (ISX51_22110).
Reduced FMN <=> Dimethylbenzimidazole. Reduced FMN + Oxygen <=> Dimethylbenzimidazole + D-Erythrose 4-phosphate + H2O (R09083, EC 1.13.11.79). Catalysed by 5,6-dimethylbenzimidazole synthase: bluB (ISX51_17135).
Reduced FMN <=> Prenylated FMNH2. Dimethylallyl phosphate + Reduced FMN <=> Prenylated FMNH2 + Orthophosphate (R11225, EC 2.5.1.129). Catalysed by flavin prenyltransferase: ISX51_02115.
S-(Hydroxymethyl)glutathione <=> S-Formylglutathione. S-(Hydroxymethyl)glutathione + NAD+ <=> S-Formylglutathione + NADH + H+ (R06983, EC 1.1.1.284). Catalysed by S-(hydroxymethyl)glutathione dehydrogenase / alcohol dehydrogenase: ISX51_16140.
S-Formylglutathione <=> Formate. S-Formylglutathione + H2O <=> Formate + Glutathione (R00527, EC 3.1.2.12). Catalysed by S-formylglutathione hydrolase: fghA (ISX51_16135).
Methylamine <=> N-Methyl-L-glutamate. Methylamine + L-Glutamate <=> Ammonia + N-Methyl-L-glutamate (R01586, EC 2.1.1.21). Catalysed by methylamine---glutamate N-methyltransferase subunit C: ISX51_11865.
Trimethylamine <=> Trimethylamine N-oxide. Trimethylamine + 2 Ferricytochrome c + H2O <=> Trimethylamine N-oxide + 2 Ferrocytochrome c + 2 H+ (R02560, EC 1.7.2.3). Catalysed by trimethylamine-N-oxide reductase (cytochrome c): torA (ISX51_12670); trimethylamine-N-oxide reductase (cytochrome c): ISX51_12875.
Molybdoenzyme molybdenum cofactor <=> Guanylyl molybdenum cofactor. Molybdoenzyme molybdenum cofactor + GTP <=> Guanylyl molybdenum cofactor + Diphosphate (R11581, EC 2.7.7.77). Catalysed by molybdenum cofactor guanylyltransferase: mobA (ISX51_15250).
5-Oxoproline <=> L-Glutamate. ATP + 5-Oxoproline + 2 H2O <=> ADP + Orthophosphate + L-Glutamate (R00251, EC 3.5.2.9). Catalysed by 5-oxoprolinase (ATP-hydrolysing) subunit A: ISX51_19000.
Propanoate <=> Propanoyl-CoA. ATP + Propanoate + CoA <=> AMP + Diphosphate + Propanoyl-CoA (R00925, EC 6.2.1.1, 6.2.1.17). Catalysed by acetyl-CoA synthetase: acs; propionyl-CoA synthetase: ISX51_08560.
Propanoate <=> Propanoyl phosphate. ATP + Propanoate <=> ADP + Propanoyl phosphate (R01353, EC 2.7.2.1). Catalysed by acetate kinase: ISX51_06370, ISX51_17225.
D-Tagatose 6-phosphate <=> D-Tagatose 1,6-bisphosphate. D-Tagatose 6-phosphate + ATP <=> D-Tagatose 1,6-bisphosphate + ADP (R03236, EC 2.7.1.11). Catalysed by 6-phosphofructokinase 1: pfkA.
D-Tagatose 6-phosphate <=> D-Tagatose 1,6-bisphosphate. CTP + D-Tagatose 6-phosphate <=> CDP + D-Tagatose 1,6-bisphosphate (R03237, EC 2.7.1.11). Catalysed by 6-phosphofructokinase 1: pfkA.
D-Tagatose 6-phosphate <=> D-Tagatose 1,6-bisphosphate. UTP + D-Tagatose 6-phosphate <=> UDP + D-Tagatose 1,6-bisphosphate (R03238, EC 2.7.1.11). Catalysed by 6-phosphofructokinase 1: pfkA.
D-Tagatose 6-phosphate <=> D-Tagatose 1,6-bisphosphate. ITP + D-Tagatose 6-phosphate <=> IDP + D-Tagatose 1,6-bisphosphate (R03239, EC 2.7.1.11). Catalysed by 6-phosphofructokinase 1: pfkA.
myo-Inositol 4-phosphate <=> myo-Inositol. myo-Inositol 4-phosphate + H2O <=> myo-Inositol + Orthophosphate (R01186, EC 3.1.3.25). Catalysed by myo-inositol-1(or 4)-monophosphatase: suhB.
Agmatine <=> N-Carbamoylputrescine. Agmatine + H2O <=> N-Carbamoylputrescine + Ammonia (R01416, EC 3.5.3.12). Catalysed by agmatine deiminase: aguA (ISX51_22090).
Putrescine <=> Carboxyspermidine. Putrescine + L-Aspartate 4-semialdehyde + NADPH + H+ <=> Carboxyspermidine + H2O + NADP+ (R09079, EC 1.5.1.43). Catalysed by carboxynorspermidine synthase: ISX51_07305.
Carboxyspermidine <=> Spermidine. Carboxyspermidine <=> Spermidine + CO2 (R09081, EC 4.1.1.96). Catalysed by carboxynorspermidine decarboxylase: nspC.
3,4-Dihydroxymandelaldehyde <=> 3,4-Dihydroxyphenylethyleneglycol. 3,4-Dihydroxyphenylethyleneglycol + NAD+ <=> 3,4-Dihydroxymandelaldehyde + NADH + H+ (R04880, EC 1.1.1.1). Catalysed by S-(hydroxymethyl)glutathione dehydrogenase / alcohol dehydrogenase: ISX51_16140; acetaldehyde dehydrogenase / alcohol dehydrogenase: adhE; alcohol dehydrogenase: yiaY (ISX51_20335).
Creatinine <=> N-Methylhydantoin. Creatinine + H2O <=> N-Methylhydantoin + Ammonia (R02922, EC 3.5.4.21). Catalysed by cytosine/creatinine deaminase: ISX51_20900.
L-Glutamate 5-semialdehyde <=> L-Glutamate. L-Glutamate 5-semialdehyde + NAD+ + H2O <=> L-Glutamate + NADH + H+ (R00245, EC 1.2.1.88). Catalysed by RHH-type transcriptional regulator, proline utilization regulon repressor / proline dehydrogenase / delta 1-pyrroline-5-carboxylate dehydrogenase: putA.
3'-Phosphoadenylyl sulfate <=> Adenylyl sulfate. 3'-Phosphoadenylyl sulfate + H2O <=> Adenylyl sulfate + Orthophosphate (R00508, EC 3.1.3.7). Catalysed by 3'(2'), 5'-bisphosphate nucleotidase: cysQ (ISX51_00855).
Parapyruvate <=> Pyruvate. Parapyruvate <=> 2 Pyruvate (R00008, EC 4.1.3.17). Catalysed by 4-hydroxy-4-methyl-2-oxoglutarate aldolase: ISX51_15030.
Lactose <=> alpha-D-Glucose + D-Galactose. Lactose + H2O <=> alpha-D-Glucose + D-Galactose (R01678, EC 3.2.1.23). Catalysed by beta-galactosidase: ISX51_04715, ISX51_06235; evolved beta-galactosidase subunit alpha: ebgA (ISX51_04745); evolved beta-galactosidase subunit beta: ISX51_04740.
Raffinose <=> Sucrose. Raffinose + H2O <=> D-Galactose + Sucrose (R01103, EC 3.2.1.22). Catalysed by alpha-galactosidase: ISX51_22445; alpha-galactosidase: ISX51_04680, ISX51_06240.
Melibiose <=> D-Glucose. Melibiose + H2O <=> D-Galactose + D-Glucose (R01101, EC 3.2.1.22). Catalysed by alpha-galactosidase: ISX51_22445; alpha-galactosidase: ISX51_04680, ISX51_06240.
D-Gal alpha 1->6D-Gal alpha 1->6D-Glucose <=> D-Galactose. D-Gal alpha 1->6D-Gal alpha 1->6D-Glucose + H2O <=> D-Galactose + Melibiose (R05549, EC 3.2.1.22). Catalysed by alpha-galactosidase: ISX51_22445; alpha-galactosidase: ISX51_04680, ISX51_06240.
Raffinose <=> Stachyose. Stachyose + H2O <=> Raffinose + D-Galactose (R03634, EC 3.2.1.22). Catalysed by alpha-galactosidase: ISX51_22445; alpha-galactosidase: ISX51_04680, ISX51_06240.
sn-Glycerol 3-phosphate <=> Glycerone phosphate. sn-Glycerol 3-phosphate + NAD+ <=> Glycerone phosphate + NADH + H+ (R00842, EC 1.1.1.94). Catalysed by glycerol-3-phosphate dehydrogenase (NAD(P)+): gpsA (ISX51_00590).
sn-Glycerol 3-phosphate <=> Glycerone phosphate. sn-Glycerol 3-phosphate + NADP+ <=> Glycerone phosphate + NADPH + H+ (R00844, EC 1.1.1.94). Catalysed by glycerol-3-phosphate dehydrogenase (NAD(P)+): gpsA.
sn-Glycerol 3-phosphate <=> Glycerol. ATP + Glycerol <=> ADP + sn-Glycerol 3-phosphate (R00847, EC 2.7.1.30). Catalysed by glycerol kinase: glpK (ISX51_22030).
sn-Glycerol 3-phosphate <=> Glycerone phosphate. sn-Glycerol 3-phosphate + FAD <=> Glycerone phosphate + FADH2 (R00848, EC 1.1.5.3). Catalysed by glycerol-3-phosphate dehydrogenase: glpD (ISX51_22040).
sn-Glycerol 3-phosphate <=> 1-Acyl-sn-glycerol 3-phosphate. Acyl phosphate + sn-Glycerol 3-phosphate <=> 1-Acyl-sn-glycerol 3-phosphate + Orthophosphate (R12241, EC 2.3.1.275). Catalysed by acyl phosphate:glycerol-3-phosphate acyltransferase: plsY (ISX51_09070).
1,2-Diacyl-sn-glycerol <=> Phosphatidate. ATP + 1,2-Diacyl-sn-glycerol <=> ADP + Phosphatidate (R02240, EC 2.7.1.107). Catalysed by diacylglycerol kinase (ATP): ISX51_03350.
N-Acetyl-D-glucosamine 6-phosphate <=> D-Glucosamine 6-phosphate. N-Acetyl-D-glucosamine 6-phosphate + H2O <=> D-Glucosamine 6-phosphate + Acetate (R02059, EC 3.5.1.25). Catalysed by N-acetylglucosamine-6-phosphate deacetylase: nagA (ISX51_05600).
N-Acetyl-D-glucosamine 6-phosphate <=> N-Acetylmuramic acid 6-phosphate. (R)-Lactate + N-Acetyl-D-glucosamine 6-phosphate <=> N-Acetylmuramic acid 6-phosphate + H2O (R08555, EC 4.2.1.126). Catalysed by N-acetylmuramic acid 6-phosphate etherase: murQ (ISX51_09685).
Lactosylceramide <=> Globotriaosylceramide. H2O + Globotriaosylceramide <=> D-Galactose + Lactosylceramide (R05961, EC 3.2.1.22). Catalysed by alpha-galactosidase: ISX51_22445; alpha-galactosidase: ISX51_04680, ISX51_06240.
Globotriaosylceramide <=> Globoside. H2O + Globoside <=> N-Acetyl-D-galactosamine + Globotriaosylceramide (R05963, EC 3.2.1.52). Catalysed by hexosaminidase: ISX51_04230, ISX51_08030, ISX51_10885, ISX51_22660.
GM3 <=> GM2. GM2 + H2O <=> GM3 + N-Acetyl-D-galactosamine (R06004, EC 3.2.1.52). Catalysed by hexosaminidase: ISX51_04230, ISX51_08030, ISX51_10885, ISX51_22660.
4-Deoxy-L-threo-hex-4-enopyranuronate <=> 5-Dehydro-4-deoxy-D-glucuronate (R13196, EC 4.2.99.25). Catalysed by unsaturated pyranuronate lyase: ISX51_07845.
CDP-diacylglycerol <=> Phosphatidylglycerophosphate. CDP-diacylglycerol + sn-Glycerol 3-phosphate <=> CMP + Phosphatidylglycerophosphate (R01801, EC 2.7.8.5). Catalysed by CDP-diacylglycerol---glycerol-3-phosphate 3-phosphatidyltransferase: pgsA (ISX51_07275).
Phosphatidylglycerophosphate <=> Phosphatidylglycerol. Phosphatidylglycerophosphate + H2O <=> Phosphatidylglycerol + Orthophosphate (R02029, EC 3.1.3.27). Catalysed by phosphatidylglycerophosphatase A: pgpA (ISX51_04885); phosphatidylglycerophosphatase B: ISX51_21405.
